Cobalt in an organism or community that the file does not name
Subsystem of iFap484 (opencobra/cobratoolbox), a genome-scale metabolic model of an organism or community that the file does not name. It holds 3 reactions and 11 genes.

1. Cobalt (Co+2) ABC transporter (periplasm)
   ATP_C10H16N5O13P3 [cytosol] + H2O_H2O [cytosol] + Co2+_Co [extracellular space] => ADP_C10H15N5O10P2 [cytosol] + H+ [cytosol] + Phosphate_H3O4P [cytosol] + Co2+_Co [cytosol]
   Genes: FAEPRAA2165_01278 and FAEPRAA2165_02789 and FAEPRAA2165_02790 and FAEPRAA2165_02948 and FAEPRAA2165_01277 and FAEPRAA2165_02788 and FAEPRAA2165_02949

2. Cobalt (Co+2) ABC transporter (periplasm)
   ATP_C10H16N5O13P3 [cytosol] + H2O_H2O [cytosol] + Co2+_Co [cytosol] => ADP_C10H15N5O10P2 [cytosol] + H+ [cytosol] + Phosphate_H3O4P [cytosol] + Co2+_Co [extracellular space]
   Genes: FAEPRAA2165_00119 and FAEPRAA2165_03256

3. cobalt transport in via permease (no H+)
   Co2+_Co [extracellular space] => Co2+_Co [cytosol]
   Genes: FAEPRAA2165_00777 and FAEPRAA2165_02238

Genes: FAEPRAA2165_01278, FAEPRAA2165_02789, FAEPRAA2165_02790, FAEPRAA2165_02948, FAEPRAA2165_01277, FAEPRAA2165_02788, FAEPRAA2165_02949, FAEPRAA2165_00119, FAEPRAA2165_03256, FAEPRAA2165_00777, FAEPRAA2165_02238